One subsystem of 65058.66 (emmamglass/Bacterial_Pathogens_GENRE_Database), a genome-scale metabolic model of Corynebacterium ulcerans: 5 reactions and 2 genes.
The model file names no subsystems; reactions are grouped by the subsystem or pathway that their identifiers have in BiGG, VMH, KEGG or MetaCyc, so a group may be only a fragment of its pathway.
Gene identifiers with a prefix, such as cul:CULC22_02324, appear to be sequence matches in KEGG and can belong to other species.

- 2 Geranylgeranyl diphosphate => PPi + H+ + Prephytoene diphosphate in the cytosol. Prephytoene-Diphosphate Synthase (EC 2.5.1.32, 2.5.1.99), encoded by cul:CULC22_02324.
- Prephytoene diphosphate <=> 15-cis-Phytoene + PPi + H+ in the cytosol. Prephytoene-Diphosphate Synthase (EC 2.5.1.32), encoded by cul:CULC22_02324.
- 15-cis-Phytoene + A <=> Phytofluene + AH2 in the cytosol. 15-cis-phytoene:acceptor oxidoreductase (EC 1.3.99.28, 1.3.99.29, 1.3.99.30), encoded by aau:AAur_0318.
- Neurosporene + O2 + AH2 <=> Lycopene + 2 H2O + A in the cytosol. Neurosporene, hydrogen-donor:oxygen oxidoreductase (EC 1.3.5.6, 1.3.99.26, 1.3.99.30), encoded by aau:AAur_0318.
- Prephytoene diphosphate <=> Phytoene + PPi + H+ in the cytosol. PSase (EC 2.5.1.32), encoded by cul:CULC22_02324.

Genes: cul:CULC22_02324, aau:AAur_0318

Subsystem: Carotenoid biosynthesis